# Glyoxylate and dicarboxylate metabolism - Selenomonas sp. oral taxon 136
KEGG pathway selo00630
Organism: Selenomonas sp. oral taxon 136 (Prokaryotes > Bacteria > other Bacillota > Selenomonas)
Derived from the reference map by orthology, which does not show that the pathway is active here.
Class: Metabolism > Carbohydrate metabolism

Propanoyl-CoA metabolism, propanoyl-CoA => succinyl-CoA (module M00741, partly present)
1. Propanoyl-CoA => (S)-Methylmalonyl-CoA. Reaction R01859. No gene is listed for this step.
2. (S)-Methylmalonyl-CoA => (R)-Methylmalonyl-CoA. (R)-Methylmalonyl-CoA <=> (S)-Methylmalonyl-CoA (R02765, EC 5.1.99.1). Catalysed by methylmalonyl-CoA/ethylmalonyl-CoA epimerase: AXE86_07785.
3. (R)-Methylmalonyl-CoA <=> Succinyl-CoA (R00833, EC 5.4.99.2). Catalysed by methylmalonyl-CoA mutase: AXE86_07475, AXE86_07480; methylmalonyl-CoA mutase, N-terminal domain: AXE86_07770; methylmalonyl-CoA mutase, C-terminal domain: AXE86_07775.

Further reactions
  (2S)-Ethylmalonyl-CoA <=> (2R)-Ethylmalonyl-CoA (R09979, EC 5.1.99.1). Catalysed by methylmalonyl-CoA/ethylmalonyl-CoA epimerase: AXE86_07785.
  2-Phosphoglycolate => Glycolate. 2-Phosphoglycolate + H2O <=> Glycolate + Orthophosphate (R01334, EC 3.1.3.18). Catalysed by phosphoglycolate phosphatase: AXE86_00010.
  Glyoxylate + L-Glutamate => 2-Oxoglutarate + Glycine. Glycine + 2-Oxoglutarate <=> Glyoxylate + L-Glutamate (R00372, EC 2.6.1.44). Catalysed by alanine-glyoxylate transaminase / (R)-3-amino-2-methylpropionate-pyruvate transaminase: AXE86_02480.
  Glyoxylate => Glycine. L-Alanine + Glyoxylate <=> Pyruvate + Glycine (R00369, EC 2.6.1.44). Catalysed by alanine-glyoxylate transaminase / (R)-3-amino-2-methylpropionate-pyruvate transaminase: AXE86_02480.
  Glycine => L-Serine. 5,10-Methylenetetrahydrofolate + Glycine + H2O <=> Tetrahydrofolate + L-Serine (R00945, EC 2.1.2.1). Catalysed by glycine hydroxymethyltransferase: AXE86_02110, AXE86_06355.
  Hydroxypyruvate => D-Glycerate. D-Glycerate + NAD+ <=> Hydroxypyruvate + NADH + H+ (R01388, EC 1.1.1.29). Catalysed by glycerate dehydrogenase: AXE86_06400.
  (S)-Malate <=> Oxaloacetate. (S)-Malate + NAD+ <=> Oxaloacetate + NADH + H+ (R00342, EC 1.1.1.37). Catalysed by malate dehydrogenase: AXE86_00130.
  Formate <=> CO2. Formate + NAD+ <=> H+ + CO2 + NADH (R00519, EC 1.17.1.9). Catalysed by formate dehydrogenase major subunit: AXE86_03750; formate dehydrogenase iron-sulfur subunit: AXE86_03740; formate dehydrogenase subunit gamma: AXE86_03735.
  Glycolate <=> Glyoxylate. Glycolate + NAD+ <=> Glyoxylate + NADH + H+ (R00717, EC 1.1.1.29). Catalysed by glycerate dehydrogenase: AXE86_06400.
  L-Glutamate => L-Glutamine. ATP + L-Glutamate + Ammonia <=> ADP + Orthophosphate + L-Glutamine (R00253, EC 6.3.1.2). Catalysed by glutamine synthetase: AXE86_01245.
  D-Glycerate => 2-Phospho-D-glycerate. D-Glycerate + ATP <=> 2-Phospho-D-glycerate + ADP (R08572, EC 2.7.1.165). Catalysed by glycerate 2-kinase: AXE86_06405.
  (R,R)-Tartaric acid <=> Oxaloacetate. (R,R)-Tartaric acid <=> Oxaloacetate + H2O (R00339, EC 4.2.1.32). Catalysed by L(+)-tartrate dehydratase alpha subunit: AXE86_08615; L(+)-tartrate dehydratase beta subunit: AXE86_08620.
  4-Hydroxy-2-oxoglutarate <=> Pyruvate + Glyoxylate (R00470, EC 4.1.3.42). Catalysed by 2-dehydro-3-deoxyphosphogluconate aldolase / (4S)-4-hydroxy-2-oxoglutarate aldolase: AXE86_05810.
  meso-Tartaric acid <=> 2-Hydroxy-3-oxosuccinate. meso-Tartaric acid + NAD+ <=> 2-Hydroxy-3-oxosuccinate + NADH + H+ (R02545, EC 1.1.1.93). Catalysed by tartrate dehydrogenase/decarboxylase / D-malate dehydrogenase: AXE86_11670.
  (R,R)-Tartaric acid <=> 2-Hydroxy-3-oxosuccinate. (R,R)-Tartaric acid + NAD+ <=> 2-Hydroxy-3-oxosuccinate + NADH + H+ (R06180, EC 1.1.1.93). Catalysed by tartrate dehydrogenase/decarboxylase / D-malate dehydrogenase: AXE86_11670.

Compounds on the reference map, across all species
Oxygen; CO2; Ammonia; Pyruvate; Acetyl-CoA; L-Glutamate; 2-Oxoglutarate; Hydrogen peroxide; Acetate; Oxaloacetate; Glycine; Succinate; Glyoxylate; Formate; L-Glutamine; L-Serine; Succinyl-CoA; Propanoyl-CoA; Glycerone phosphate; Butanoyl-CoA; (S)-Malate; Citrate; Glycolate; Hydroxypyruvate; 3-Phospho-D-glycerate; Oxalate; D-Glycerate; Glycolaldehyde; Isocitrate; Oxalyl-CoA; Acetoacetyl-CoA; cis-Aconitate; meso-Tartaric acid; 2-Phospho-D-glycerate; (S)-Methylmalonyl-CoA; Formyl-CoA; Crotonoyl-CoA; Pentanoyl-CoA; (R,R)-Tartaric acid; Dihydroxyfumarate; 2-Phosphoglycolate; 4-Hydroxy-2-oxoglutarate; 2-Hydroxy-3-oxopropanoate; D-Ribulose 1,5-bisphosphate; (R)-Methylmalonyl-CoA; Ethylene glycol; Mesaconate; 3-Ethylmalate; 3-Oxalomalate; 3-Propylmalate; Formyl phosphate; 2-Hydroxy-3-oxoadipate; 2-Hydroxy-3-oxosuccinate; trans-2,3-Epoxysuccinate; (R)-3-Hydroxybutanoyl-CoA; L-threo-3-Methylaspartate; L-Malyl-CoA; L-erythro-3-Methylmalyl-CoA; 2-Methylfumaryl-CoA; N-Formylderivatives; (2S)-Ethylmalonyl-CoA; (2S)-Methylsuccinyl-CoA; (2R)-Ethylmalonyl-CoA; D-Ribulose 1-phosphate

Related pathways
  Glycolysis / Gluconeogenesis; Citrate cycle (TCA cycle); Pentose phosphate pathway; Ascorbate and aldarate metabolism; Purine metabolism; Alanine, aspartate and glutamate metabolism; Glycine, serine and threonine metabolism; Pyruvate metabolism; Carbon fixation by Calvin cycle; Vitamin B6 metabolism; Nitrogen metabolism
